One subsystem of KBase model GCF_000012005.1, a genome-scale metabolic model of Shigella dysenteriae Sd197: 10 reactions and 14 genes.
The model file names no subsystems; reactions are grouped by the subsystem or pathway that their identifiers have in BiGG, VMH, KEGG or MetaCyc, so a group may be only a fragment of its pathway.

1. (R)-Glycerate:NAD+ oxidoreductase, EC 1.1.1.60
   NAD + Glycerate <=> NADH + H+ + Tartronate semialdehyde  (cytosol)
   Genes: SDY_3319

2. (R)-Glycerate:NADP+ oxidoreductase, EC 1.1.1.60
   NADP + Glycerate <=> NADPH + H+ + Tartronate semialdehyde  (cytosol)
   Genes: SDY_3319

3. isocitrate glyoxylate-lyase (succinate-forming), EC 4.1.3.1
   Isocitrate <=> Succinate + Glyoxalate  (cytosol)
   Genes: SDY_4328

4. glyoxylate carboxy-lyase (dimerizing; tartronate-semialdehyde-forming), EC 4.1.1.47
   2 Glyoxalate + H+ => CO2 + Tartronate semialdehyde  (cytosol)
   Genes: SDY_0395

5. 4-hydroxy-2-oxoglutarate glyoxylate-lyase (pyruvate-forming), EC 4.1.3.16, 4.1.3.42
   4-Hydroxy-2-oxoglutarate <=> Pyruvate + Glyoxalate  (cytosol)
   Genes: SDY_1136

6. tartrate dehydrogenase, EC 1.1.1.93
   NAD + Tartrate <=> NADH + H+ + Oxaloglycolate  (cytosol)
   Genes: SDY_1701

7. meso-Tartaric acid:NAD+ oxidoreductase, EC 1.1.1.93
   NAD + meso-Tartrate <=> NADH + H+ + Oxaloglycolate  (cytosol)
   Genes: SDY_1701

8. 10-Formyltetrahydrofolate amidohydrolase, EC 3.5.1.10
   H2O + 10-Formyltetrahydrofolate => Formate + H+ + Tetrahydrofolate  (cytosol)
   Genes: SDY_1284

9. Formate:NAD+ oxidoreductase, EC 1.17.1.9, 1.2.1.2
   NAD + Formate => NADH + CO2  (cytosol)
   Genes: SDY_1606 or SDY_1605 or SDY_1658 or SDY_3849 or SDY_3851 or SDY_3850 or SDY_3848

10. 2-Phosphoglycolate phosphohydrolase, EC 3.1.3.18
   H2O + 2-Phosphoglycolate => Phosphate + Glycolate  (cytosol)
   Genes: SDY_3694

Subsystem: Glyoxylate and dicarboxylate metabolism